AGORA2 Bacillus cereus SJ1: Urea cycle
Organism: Bacillus cereus SJ1
8 reactions and 10 genes.

1. N-acetylglutamate synthase (ACGS), EC 2.3.1.1
   Acetyl-CoA + L-glutamate → N-acetyl-L-glutamate(2-) + CoA + H+  (cytosol)
   Genes: 699184.4.4570_19_1.peg or 699184.4.4570_19_1.peg or 699184.4.4571_19_1.peg or 699184.4.4571_19_1.peg or 699184.4.4572_19_1.peg or 699184.4.4572_19_1.peg

2. Acetylornithine deacetylase, reversible (ACODAr), EC 3.5.1.14, 3.5.1.16
   N(2)-acetyl-L-ornithine + H2O ⇌ Acetate + Ornithine  (cytosol)
   Genes: 699184.4.4092_14.peg or 699184.4.4568_8.peg

3. ornithine carbamoyltransferase (OCBT), EC 2.1.3.3
   Carbamoyl phosphate + Ornithine ⇌ L-citrulline + H+ + phosphate  (cytosol)
   Genes: 699184.4.4567_21.peg

4. Ornithine Decarboxylase (ORNDC), EC 4.1.1.17
   H+ + Ornithine → CO2 + Putrescine  (cytosol)

5. Spermidine Synthase (SPMS), EC 2.5.1.16
   S-Adenosylmethioninamine + Putrescine → 5-Methylthioadenosine + H+ + Spermidine  (cytosol)
   Genes: BCSJ1_RS17640 or BCSJ1_RS05420

6. N-acetyl-g-glutamyl-phosphate reductase (AGPR), EC 1.2.1.38
   2-acetamido-5-oxopentanoate + NADP+ + phosphate ⇌ N-acetyl-L-gamma-glutamyl phosphate(3-) + H+ + NADPH  (cytosol)
   Genes: 699184.4.4569_5.peg

7. Arginase (ARGN), EC 3.5.3.1
   L-arginine + H2O → Ornithine + Urea  (cytosol)
   Genes: BCSJ1_RS19855

8. L-Glutamate 5-Semialdehyde Dehydratase (Spontaneous) (G5SADs)
   L-Glutamate 5-semialdehyde → 1-Pyrroline-5-carboxylate + H2O + H+  (cytosol)